Maribacter_algarum (AuReMe/HoloInteract): NADH repair (prokaryotes)
Organism: Maribacter algarum (ex Zhang et al. 2020)
3 reactions and 1 gene.

1. RXN-12753
   NADH + H2O => (S)-NADHX  (cytosol)

2. ADP-dependent NAD(P)H-hydrate dehydratase (RXN0-6727)
   (S)-NADHX + ADP => H+ + NADH + AMP + phosphate  (cytosol)
   Genes: FEE95_RS14515

3. RXN-12754
   NADH + H2O => (R)-NADHX  (cytosol)